Reactions with no subsystem in Sulfurospirillum cavolei (part 1 of 2)
Subsystem of KBase model GCF_001548055.1, a genome-scale metabolic model of Sulfurospirillum cavolei. It holds 213 reactions and 168 genes.

reaction | equation | compartment | EC | gene rule | PMID
FACOAL160(ISO) | ATP + CoA + fa6 → PPi + AMP + fa6coa | cytosol | 6.2.1.3 | UCH003_RS06570 and UCH003_RS05330 and UCH003_RS04965 and UCH003_RS13030 | -
isohexadecanoyl-1-acylglycerol-3-phosphate O-acyltransferase | fa6coa + 1-isohexadecanoyl-sn-glycerol 3-phosphate → CoA + H+ + 1,2-diisohexadecanoyl-sn-glycerol 3-phosphate | cytosol | 2.3.1.51 | UCH003_RS05260 and UCH003_RS06590 | -
isohexadecanoyl-phosphatidate cytidylyltransferase | CTP + 1,2-diisohexadecanoyl-sn-glycerol 3-phosphate ⇌ PPi + H+ + CDP-1,2-diisohexadecanoylglycerol | cytosol | 2.7.7.41 | UCH003_RS00385 and UCH003_RS06595 | -
isohexadecanoyl-CDPdiacylglycerol-serine O-phosphatidyltransferase | L-Serine + CDP-1,2-diisohexadecanoylglycerol → CMP + 2 H+ + Diisohexadecanoylphosphatidylserine | cytosol | 2.7.8.8 | UCH003_RS03265 | -
isohexadecanoyl-phosphatidylserine decarboxylase | 2 H+ + Diisohexadecanoylphosphatidylserine ⇌ CO2 + Diisohexadecanoylphosphatidylethanolamine | cytosol | 4.1.1.65 | UCH003_RS09535 | -
isohexadecanoyl-CDPdiacylglycerol:sn-glycerol-3-phosphate 3-phosphatidyltransferase | Glycerol-3-phosphate + CDP-1,2-diisohexadecanoylglycerol ⇌ CMP + Diisohexadecanoylphosphatidylglycerophosphate | cytosol | 2.7.8.5 | UCH003_RS06600 and UCH003_RS05835 | -
isohexadecanoyl-Phosphatidylglycerophosphate phosphohydrolase | H2O + Diisohexadecanoylphosphatidylglycerophosphate → Phosphate + H+ + Diisohexadecanoylphosphatidylglycerol | cytosol | 3.1.3.27 | UCH003_RS03510 | -
isohexadecanoyl-Diacylglycerol kinase | ATP + 1,2-Diisohexadecanoyl-sn-glycerol ⇌ ADP + 1,2-diisohexadecanoyl-sn-glycerol 3-phosphate | cytosol | 2.7.1.107 | UCH003_RS13260 | -
isohexadecanoyl-glycerol-3-phosphate O-acyltransferase | Glycerol-3-phosphate + fa6coa → CoA + 1-isohexadecanoyl-sn-glycerol 3-phosphate | cytosol | 2.3.1.15 | UCH003_RS12585 and UCH003_RS12540 | -
14-methyl-pentadecanoyl-ACP:[acyl-carrier-protein] transferase | CoA + 2 H+ + 14-methyl-pentadecanoyl-ACP ⇌ fa6coa + ACP | cytosol | 2.3.1.0 | UCH003_RS10715 | -
[Acyl-carrier-protein] acetyltransferase | CoA + Myristoyl-ACP ⇌ Myristoyl-CoA + ACP | cytosol | - | UCH003_RS10715 | -
myristoyl-glycerol-3-phosphate O-acyltransferase | Glycerol-3-phosphate + Myristoyl-CoA → CoA + 1-tetradecanoyl-sn-glycerol 3-phosphate | cytosol | 2.3.1.15 | UCH003_RS12585 and UCH003_RS12540 | -
myristoyl-1-acylglycerol-3-phosphate O-acyltransferase | H+ + Myristoyl-CoA + 1-tetradecanoyl-sn-glycerol 3-phosphate → CoA + 1,2-ditetradecanoyl-sn-glycerol 3-phosphate | cytosol | 2.3.1.51 | UCH003_RS05260 and UCH003_RS06590 | -
stearyl-ACP:[acyl-carrier-protein] transferase | CoA + H+ + Octodecanoyl-ACP ⇌ strcoa + ACP | cytosol | 2.3.1.3 | UCH003_RS10715 | -
stearoyl-1-acylglycerol-3-phosphate O-acyltransferase | H+ + strcoa + 1-octadecanoyl-sn-glycerol 3-phosphate → CoA + 1,2-dioctadecanoyl-sn-glycerol 3-phosphate | cytosol | 2.3.1.51 | UCH003_RS05260 and UCH003_RS06590 | -
13-methyl-tetra-decanoyl-ACP:[acyl-carrier-protein] transferase | CoA + 2 H+ + 13-methyl-tetra-decanoyl-ACP ⇌ fa3coa + ACP | cytosol | 2.3.1.0 | UCH003_RS10715 | -
isopentadecanoyl-glycerol-3-phosphate O-acyltransferase | Glycerol-3-phosphate + fa3coa → CoA + 1-isopentadecanoyl-sn-glycerol 3-phosphate | cytosol | 2.3.1.15 | UCH003_RS12585 and UCH003_RS12540 | -
isopentadecanoyl-1-acylglycerol-3-phosphate O-acyltransferase | fa3coa + 1-isopentadecanoyl-sn-glycerol 3-phosphate → CoA + H+ + 1,2-diisopentadecanoyl-sn-glycerol 3-phosphate | cytosol | 2.3.1.51 | UCH003_RS05260 and UCH003_RS06590 | -
isopentadecanoyl-Diacylglycerol kinase | ATP + 1,2-Diisopentadecanoyl-sn-glycerol ⇌ ADP + 1,2-diisopentadecanoyl-sn-glycerol 3-phosphate | cytosol | 2.7.1.107 | UCH003_RS13260 | -
isopentadecanoyl-phosphatidate cytidylyltransferase | CTP + 1,2-diisopentadecanoyl-sn-glycerol 3-phosphate ⇌ PPi + H+ + CDP-1,2-diisopentadecanoylglycerol | cytosol | 2.7.7.41 | UCH003_RS00385 and UCH003_RS06595 | -
isopentadecanoyl-CDPdiacylglycerol:sn-glycerol-3-phosphate 3-phosphatidyltransferase | Glycerol-3-phosphate + CDP-1,2-diisopentadecanoylglycerol ⇌ CMP + Diisopentadecanoylphosphatidylglycerophosphate | cytosol | 2.7.8.5 | UCH003_RS06600 and UCH003_RS05835 | -
isopentadecanoyl-Phosphatidylglycerophosphate phosphohydrolase | H2O + Diisopentadecanoylphosphatidylglycerophosphate → Phosphate + H+ + Diisopentadecanoylphosphatidylglycerol | cytosol | 3.1.3.27 | UCH003_RS03510 | -
isopentadecanoyl-CDPdiacylglycerol-serine O-phosphatidyltransferase | L-Serine + CDP-1,2-diisopentadecanoylglycerol → CMP + 2 H+ + Diisopentadecanoylphosphatidylserine | cytosol | 2.7.8.8 | UCH003_RS03265 | -
isopentadecanoyl-phosphatidylserine decarboxylase | 2 H+ + Diisopentadecanoylphosphatidylserine ⇌ CO2 + Diisopentadecanoylphosphatidylethanolamine | cytosol | 4.1.1.65 | UCH003_RS09535 | -
2-methylbutanoyl-CoA:[acyl-carrier-protein] transferase | 2-Methylbutyryl-CoA + ACP ⇌ CoA + H+ + 2-methylbutyryl-ACP | cytosol | 2.3.1.0 | UCH003_RS10715 | -
4-methyl-3-oxo-hexanoyl-ACP:malonyl-[acyl-carrier-protein] C-acyltransferase (decarboxylating) | Malonyl-acyl-carrierprotein- + 2-methylbutyryl-ACP → CO2 + ACP + 4-methyl-3-oxo-hexanoyl-ACP | cytosol | 2.3.1.0 | UCH003_RS02960 and UCH003_RS12580 | -
2-methylpropionyl-CoA:[acyl-carrier-protein] transferase | Isobutyryl-CoA + ACP ⇌ CoA + H+ + isobutyryl-ACP | cytosol | 2.3.1.0 | UCH003_RS10715 | -
2-methylpropionyl-ACP:malonyl-[acyl-carrier-protein] C-acyltransferase (decarboxylating) | Malonyl-acyl-carrierprotein- + isobutyryl-ACP → CO2 + ACP + 4-methyl-3-oxo-pentanoyl-ACP | cytosol | 2.3.1.0 | UCH003_RS02960 and UCH003_RS12580 | -
14-methyl-hexa-decanoyl-ACP:[acyl-carrier-protein] transferase | CoA + 2 H+ + 14-methyl-hexa-decanoyl-ACP ⇌ fa12coa + ACP | cytosol | 2.3.1.0 | UCH003_RS10715 | -
anteisoheptadecanoyl-1-acylglycerol-3-phosphate O-acyltransferase | fa12coa + 1-anteisoheptadecanoyl-sn-glycerol 3-phosphate → CoA + H+ + 1,2-dianteisoheptadecanoyl-sn-glycerol 3-phosphate | cytosol | 2.3.1.51 | UCH003_RS05260 and UCH003_RS06590 | -
anteisoheptadecanoyl-Diacylglycerol kinase | ATP + 1,2-Dianteisoheptadecanoyl-sn-glycerol ⇌ ADP + 1,2-dianteisoheptadecanoyl-sn-glycerol 3-phosphate | cytosol | 2.7.1.107 | UCH003_RS13260 | -
anteisoheptadecanoyl-phosphatidate cytidylyltransferase | CTP + 1,2-dianteisoheptadecanoyl-sn-glycerol 3-phosphate ⇌ PPi + H+ + CDP-1,2-dianteisoheptadecanoylglycerol | cytosol | 2.7.7.41 | UCH003_RS00385 and UCH003_RS06595 | -
anteisoheptadecanoyl-CDPdiacylglycerol-serine O-phosphatidyltransferase | L-Serine + CDP-1,2-dianteisoheptadecanoylglycerol → CMP + 2 H+ + Dianteisoheptadecanoylphosphatidylserine | cytosol | 2.7.8.8 | UCH003_RS03265 | -
anteisoheptadecanoyl-phosphatidylserine decarboxylase | 2 H+ + Dianteisoheptadecanoylphosphatidylserine ⇌ CO2 + Dianteisoheptadecanoylphosphatidylethanolamine | cytosol | 4.1.1.65 | UCH003_RS09535 | -
GramNegativeBiomass auto biomass | 35.5403 H2O + 40.1102 ATP + 0.00309647 NAD + 0.00309647 NADP + 0.00309647 CoA + 0.00309647 FAD + 0.00309647 Pyridoxal phosphate + 0.00309647 S-Adenosyl-L-methionine + 0.219088 L-Glutamate + 0.00309647 Heme + 0.00309647 Mn2+ + 0.50987 Glycine + 0.00309647 Zn2+ + 0.427934 L-Alanine + 0.135407 GTP + 0.285438 L-Lysine + 0.200831 L-Aspartate + 0.00309647 GSH + 0.00309647 Sulfate + 0.246697 L-Arginine + 0.0841036 CTP + 0.219088 L-Glutamine + 0.179456 L-Serine + 0.00309647 TPP + 0.00309647 Cu2+ + 0.127801 L-Methionine + 0.0908319 UTP + 0.00309647 Ca2+ + 0.0472019 L-Tryptophan + 0.154519 L-Phenylalanine + 0.120677 L-Tyrosine + 0.0761465 L-Cysteine + 0.00309647 Tetrahydrofolate + 0.00309647 Cl- + 0.375389 L-Leucine + 0.0179763 dATP + 0.00309647 Putrescine + 0.0792636 L-Histidine + 0.184355 L-Proline + 0.200831 L-Asparagine + 0.00309647 Co2+ + 0.352233 L-Valine + 0.211073 L-Threonine + 0.00309647 Calomide + 0.00309647 10-Formyltetrahydrofolate + 0.00309647 K+ + 0.00309647 Riboflavin + 0.014067 dGTP + 0.00309647 Mg + 0.00309647 Spermidine + 0.241799 L-Isoleucine + 0.00309647 5-Methyltetrahydrofolate + 0.014067 dCTP + 0.0179763 TTP + 0.00309647 Siroheme + 0.0250106 Bactoprenyl diphosphate + 0.00309647 Fe2+ + 0.00309647 fe3 + 0.00309647 ACP + 0.00309647 2-Demethylmenaquinone 8 + 0.0250106 core oligosaccharide lipid A + 0.00309647 Menaquinone 8 + 0.010648 phosphatidylethanolamine dioctadecanoyl + 0.010648 Phosphatidylglycerol dioctadecanoyl + 0.00309647 Ubiquinone-8 + 0.0250106 Peptidoglycan polymer (n subunits) + 0.010648 Diisoheptadecanoylphosphatidylethanolamine + 0.010648 Dianteisoheptadecanoylphosphatidylethanolamine + 0.010648 Diisoheptadecanoylphosphatidylglycerol + 0.010648 Dianteisoheptadecanoylphosphatidylglycerol + 0.010648 Stearoylcardiolipin (B. subtilis) + 0.010648 Isoheptadecanoylcardiolipin (B. subtilis) + 0.010648 Anteisoheptadecanoylcardiolipin (B. subtilis) + Protein biosynthesis + DNA replication + RNA transcription → 40 ADP + 39.9969 Phosphate + 0.484605 PPi + 40 H+ + 0.00309647 Dimethylbenzimidazole + 0.00309647 Cobinamide + Biomass + 0.00309647 apo-ACP + 0.0250106 Peptidoglycan polymer (n-1 subunits) | cytosol | - | - | -
Teichoic acid (glucose substituted) export | Prenol-45n teichoic acid-glucose substituted + Peptidoglycan polymer (n-1 subunits) ⇌ H+ + Undecaprenylphosphate + glycerol teichoic acid (n=45), linked, glucose substituted | cytosol | 3.6.3.40 | UCH003_RS02840 and UCH003_RS02835 | -
Teichoic acid (unsubstituted) export | Prenol-45n teichoic acid + Peptidoglycan polymer (n-1 subunits) ⇌ H+ + Undecaprenylphosphate + glycerol teichoic acid (n=45), linked, unsubstituted | cytosol | 3.6.3.40 | UCH003_RS02840 and UCH003_RS02835 | -
Teichoic acid (D-alanine substituted) export | Prenol-45n teichoic acid-alanine substituted + Peptidoglycan polymer (n-1 subunits) ⇌ H+ + Undecaprenylphosphate + glycerol teichoic acid (n=45), linked, D-ala substituted | cytosol | 3.6.3.40 | UCH003_RS02840 and UCH003_RS02835 | -
Peptidoglycan subunit synthesis | Undecaprenyl-diphospho-N-acetylmuramoyl--N-acetylglucosamine-L-ala-D-glu-meso-2-6-diaminopimeloyl-D-ala-D-ala + Peptidoglycan polymer (n-1 subunits) ⇌ Bactoprenyl diphosphate + Peptidoglycan polymer (n subunits) | cytosol | - | UCH003_RS03980 | -
anteisoheptadecanoyl-CDPdiacylglycerol:sn-glycerol-3-phosphate 3-phosphatidyltransferase | Glycerol-3-phosphate + CDP-1,2-dianteisoheptadecanoylglycerol ⇌ CMP + Dianteisoheptadecanoylphosphatidylglycerophosphate | cytosol | 2.7.8.5 | UCH003_RS06600 and UCH003_RS05835 | -
anteisoheptadecanoyl-Phosphatidylglycerophosphate phosphohydrolase | H2O + Dianteisoheptadecanoylphosphatidylglycerophosphate → Phosphate + H+ + Dianteisoheptadecanoylphosphatidylglycerol | cytosol | 3.1.3.27 | UCH003_RS03510 | -
anteisoheptadecanoyl-cardiolipin synthase | 2 Dianteisoheptadecanoylphosphatidylglycerol → Glycerol + Anteisoheptadecanoylcardiolipin (B. subtilis) | cytosol | - | - | -
anteisoheptadecanoyl-glycerol-3-phosphate O-acyltransferase | Glycerol-3-phosphate + fa12coa → CoA + 1-anteisoheptadecanoyl-sn-glycerol 3-phosphate | cytosol | 2.3.1.15 | UCH003_RS12585 and UCH003_RS12540 | -
12-methyl-tetra-decanoyl-ACP:[acyl-carrier-protein] transferase | CoA + 2 H+ + 12-methyl-tetra-decanoyl-ACP ⇌ fa4coa + ACP | cytosol | 2.3.1.0 | UCH003_RS10715 | -
anteisopentadecanoyl-glycerol-3-phosphate O-acyltransferase | Glycerol-3-phosphate + fa4coa → CoA + 1-anteisopentadecanoyl-sn-glycerol 3-phosphate | cytosol | 2.3.1.15 | UCH003_RS12585 and UCH003_RS12540 | -
anteisopentadecanoyl-1-acylglycerol-3-phosphate O-acyltransferase | fa4coa + 1-anteisopentadecanoyl-sn-glycerol 3-phosphate → CoA + H+ + 1,2-dianteisopentadecanoyl-sn-glycerol 3-phosphate | cytosol | 2.3.1.51 | UCH003_RS05260 and UCH003_RS06590 | -
anteisopentadecanoyl-phosphatidate cytidylyltransferase | CTP + 1,2-dianteisopentadecanoyl-sn-glycerol 3-phosphate ⇌ PPi + H+ + CDP-1,2-dianteisopentadecanoylglycerol | cytosol | 2.7.7.41 | UCH003_RS00385 and UCH003_RS06595 | -
anteisopentadecanoyl-CDPdiacylglycerol-serine O-phosphatidyltransferase | L-Serine + CDP-1,2-dianteisopentadecanoylglycerol → CMP + 2 H+ + Dianteisopentadecanoylphosphatidylserine | cytosol | 2.7.8.8 | UCH003_RS03265 | -
anteisopentadecanoyl-phosphatidylserine decarboxylase | 2 H+ + Dianteisopentadecanoylphosphatidylserine ⇌ CO2 + Dianteisopentadecanoylphosphatidylethanolamine | cytosol | 4.1.1.65 | UCH003_RS09535 | -
anteisopentadecanoyl-CDPdiacylglycerol:sn-glycerol-3-phosphate 3-phosphatidyltransferase | Glycerol-3-phosphate + CDP-1,2-dianteisopentadecanoylglycerol ⇌ CMP + Dianteisopentadecanoylphosphatidylglycerophosphate | cytosol | 2.7.8.5 | UCH003_RS06600 and UCH003_RS05835 | -
anteisopentadecanoyl-Phosphatidylglycerophosphate phosphohydrolase | H2O + Dianteisopentadecanoylphosphatidylglycerophosphate → Phosphate + H+ + Dianteisopentadecanoylphosphatidylglycerol | cytosol | 3.1.3.27 | UCH003_RS03510 | -
anteisopentadecanoyl-Diacylglycerol kinase | ATP + 1,2-Dianteisopentadecanoyl-sn-glycerol ⇌ ADP + 1,2-dianteisopentadecanoyl-sn-glycerol 3-phosphate | cytosol | 2.7.1.107 | UCH003_RS13260 | -
12-methyl-tridecanoyl-ACP:[acyl-carrier-protein] transferase | CoA + 2 H+ + 12-methyl-tridecanoyl-ACP ⇌ fa1coa + ACP | cytosol | 2.3.1.0 | UCH003_RS10715 | -
isotetradecanoyl-1-acylglycerol-3-phosphate O-acyltransferase | fa1coa + 1-isotetradecanoyl-sn-glycerol 3-phosphate → CoA + H+ + 1,2-diisotetradecanoyl-sn-glycerol 3-phosphate | cytosol | 2.3.1.51 | UCH003_RS05260 and UCH003_RS06590 | -
isotetradecanoyl-phosphatidate cytidylyltransferase | CTP + 1,2-diisotetradecanoyl-sn-glycerol 3-phosphate ⇌ PPi + H+ + CDP-1,2-diisotetradecanoylglycerol | cytosol | 2.7.7.41 | UCH003_RS00385 and UCH003_RS06595 | -
isotetradecanoyl-CDPdiacylglycerol-serine O-phosphatidyltransferase | L-Serine + CDP-1,2-diisotetradecanoylglycerol → CMP + 2 H+ + Diisotetradecanoylphosphatidylserine | cytosol | 2.7.8.8 | UCH003_RS03265 | -
isotetradecanoyl-phosphatidylserine decarboxylase | 2 H+ + Diisotetradecanoylphosphatidylserine ⇌ CO2 + Diisotetradecanoylphosphatidylethanolamine | cytosol | 4.1.1.65 | UCH003_RS09535 | -
isotetradecanoyl-CDPdiacylglycerol:sn-glycerol-3-phosphate 3-phosphatidyltransferase | Glycerol-3-phosphate + CDP-1,2-diisotetradecanoylglycerol ⇌ CMP + Diisotetradecanoylphosphatidylglycerophosphate | cytosol | 2.7.8.5 | UCH003_RS06600 and UCH003_RS05835 | -
isotetradecanoyl-Phosphatidylglycerophosphate phosphohydrolase | H2O + Diisotetradecanoylphosphatidylglycerophosphate → Phosphate + H+ + Diisotetradecanoylphosphatidylglycerol | cytosol | 3.1.3.27 | UCH003_RS03510 | -
isotetradecanoyl-Diacylglycerol kinase | ATP + 1,2-Diisotetradecanoyl-sn-glycerol ⇌ ADP + 1,2-diisotetradecanoyl-sn-glycerol 3-phosphate | cytosol | 2.7.1.107 | UCH003_RS13260 | -
isotetradecanoyl-glycerol-3-phosphate O-acyltransferase | Glycerol-3-phosphate + fa1coa → CoA + 1-isotetradecanoyl-sn-glycerol 3-phosphate | cytosol | 2.3.1.15 | UCH003_RS12585 and UCH003_RS12540 | -
15-methyl-hexa-decanoyl-ACP:[acyl-carrier-protein] transferase | CoA + 2 H+ + 15-methyl-hexa-decanoyl-ACP ⇌ fa11coa + ACP | cytosol | 2.3.1.0 | UCH003_RS10715 | -
isoheptadecanoyl-glycerol-3-phosphate O-acyltransferase | Glycerol-3-phosphate + fa11coa → CoA + 1-isoheptadecanoyl-sn-glycerol 3-phosphate | cytosol | 2.3.1.15 | UCH003_RS12585 and UCH003_RS12540 | -
isoheptadecanoyl-1-acylglycerol-3-phosphate O-acyltransferase | fa11coa + 1-isoheptadecanoyl-sn-glycerol 3-phosphate → CoA + H+ + 1,2-diisoheptadecanoyl-sn-glycerol 3-phosphate | cytosol | 2.3.1.51 | UCH003_RS05260 and UCH003_RS06590 | -
isoheptadecanoyl-Diacylglycerol kinase | ATP + 1,2-Diisoheptadecanoyl-sn-glycerol ⇌ ADP + 1,2-diisoheptadecanoyl-sn-glycerol 3-phosphate | cytosol | 2.7.1.107 | UCH003_RS13260 | -
isoheptadecanoyl-phosphatidate cytidylyltransferase | CTP + 1,2-diisoheptadecanoyl-sn-glycerol 3-phosphate ⇌ PPi + H+ + CDP-1,2-diisoheptadecanoylglycerol | cytosol | 2.7.7.41 | UCH003_RS00385 and UCH003_RS06595 | -
isoheptadecanoyl-CDPdiacylglycerol-serine O-phosphatidyltransferase | L-Serine + CDP-1,2-diisoheptadecanoylglycerol → CMP + 2 H+ + Diisoheptadecanoylphosphatidylserine | cytosol | 2.7.8.8 | UCH003_RS03265 | -
isoheptadecanoyl-phosphatidylserine decarboxylase | 2 H+ + Diisoheptadecanoylphosphatidylserine ⇌ CO2 + Diisoheptadecanoylphosphatidylethanolamine | cytosol | 4.1.1.65 | UCH003_RS09535 | -
isoheptadecanoyl-CDPdiacylglycerol:sn-glycerol-3-phosphate 3-phosphatidyltransferase | Glycerol-3-phosphate + CDP-1,2-diisoheptadecanoylglycerol ⇌ CMP + Diisoheptadecanoylphosphatidylglycerophosphate | cytosol | 2.7.8.5 | UCH003_RS06600 and UCH003_RS05835 | -
isoheptadecanoyl-Phosphatidylglycerophosphate phosphohydrolase | H2O + Diisoheptadecanoylphosphatidylglycerophosphate → Phosphate + H+ + Diisoheptadecanoylphosphatidylglycerol | cytosol | 3.1.3.27 | UCH003_RS03510 | -
isoheptadecanoyl-cardiolipin synthase | 2 Diisoheptadecanoylphosphatidylglycerol → Glycerol + Isoheptadecanoylcardiolipin (B. subtilis) | cytosol | - | - | -
3-methylbutanoyl-CoA:[acyl-carrier-protein] transferase | Isovaleryl-CoA + ACP ⇌ CoA + H+ + isovaleryl-ACP | cytosol | 2.3.1.0 | UCH003_RS10715 | -
3-methylbutanoyl-ACP:malonyl-[acyl-carrier-protein] C-acyltransferase (decarboxylating) | Malonyl-acyl-carrierprotein- + isovaleryl-ACP → CO2 + ACP + 5-methyl-3-oxo-hexanoyl-ACP | cytosol | 2.3.1.0 | UCH003_RS02960 and UCH003_RS12580 | -
5-methyl-3-oxo-hexanoyl-ACP:NADP+ oxidoreductase | NADPH + H+ + 5-methyl-3-oxo-hexanoyl-ACP ⇌ NADP + 5-methyl-3-hydroxy-hexanoyl-ACP | cytosol | 1.1.1.0 | UCH003_RS01835 and UCH003_RS05830 and UCH003_RS02950 | -
5-methyl-3-hydroxy-hexanoyl-ACP hydro-lyase | 5-methyl-3-hydroxy-hexanoyl-ACP → H2O + 5-methyl-trans-hex-2-enoyl-ACP | cytosol | 4.2.1.0 | - | -
5-methyl-trans-hex-2-enoyl-ACP:NAD+ oxidoreductase (A-specific) | NADH + H+ + 5-methyl-trans-hex-2-enoyl-ACP → NAD + 5-methyl-hexanoyl-ACP | cytosol | 1.3.1.0 | UCH003_RS11230 | -
5-methyl-hexanoyl-ACP:malonyl-[acyl-carrier-protein] C-acyltransferase (decarboxylating) | Malonyl-acyl-carrierprotein- + 5-methyl-hexanoyl-ACP → CO2 + ACP + 7-methyl-3-oxo-octanoyl-ACP | cytosol | 2.3.1.0 | UCH003_RS02960 and UCH003_RS12580 | -
7-methyl-3-oxo-octanoyl-ACP:NADP+ oxidoreductase | NADPH + H+ + 7-methyl-3-oxo-octanoyl-ACP ⇌ NADP + 7-methyl-3-hydroxy-octanoyl-ACP | cytosol | 1.1.1.0 | UCH003_RS02950 and UCH003_RS05830 and UCH003_RS01835 | -
7-methyl-3-hydroxy-octanoyl-ACP hydro-lyase | 7-methyl-3-hydroxy-octanoyl-ACP → H2O + 7-methyl-trans-oct-2-enoyl-ACP | cytosol | 4.2.1.0 | - | -
7-methyl-trans-oct-2-enoyl-ACP:NAD+ oxidoreductase (A-specific) | NADH + H+ + 7-methyl-trans-oct-2-enoyl-ACP → NAD + 7-methyl-octanoyl-ACP | cytosol | 1.3.1.0 | UCH003_RS11230 | -
7-methyl-octanoyl-ACP:malonyl-[acyl-carrier-protein] C-acyltransferase (decarboxylating) | Malonyl-acyl-carrierprotein- + 7-methyl-octanoyl-ACP → CO2 + ACP + 9-methyl-3-oxo-decanoyl-ACP | cytosol | 2.3.1.0 | UCH003_RS02960 and UCH003_RS12580 | -
9-methyl-3-oxo-decanoyl-ACP:NADP+ oxidoreductase | NADPH + H+ + 9-methyl-3-oxo-decanoyl-ACP ⇌ NADP + 9-methyl-3-hydroxy-decanoyl-ACP | cytosol | 1.1.1.0 | UCH003_RS02950 and UCH003_RS05830 and UCH003_RS01835 | -
9-methyl-3-hydroxy-decanoyl-ACP hydro-lyase | 9-methyl-3-hydroxy-decanoyl-ACP → H2O + 9-methyl-trans-dec-2-enoyl-ACP | cytosol | 4.2.1.0 | - | -
9-methyl-trans-dec-2-enoyl-ACP:NAD+ oxidoreductase (A-specific) | NADH + H+ + 9-methyl-trans-dec-2-enoyl-ACP → NAD + 9-methyl-decanoyl-ACP | cytosol | 1.3.1.0 | UCH003_RS11230 | -
9-methyl-decanoyl-ACP:malonyl-[acyl-carrier-protein] C-acyltransferase (decarboxylating) | Malonyl-acyl-carrierprotein- + 9-methyl-decanoyl-ACP → CO2 + ACP + 11-methyl-3-oxo-dodecanoyl-ACP | cytosol | 2.3.1.0 | UCH003_RS02960 and UCH003_RS12580 | -
11-methyl-3-oxo-dodecanoyl-ACP:NADP+ oxidoreductase | NADPH + H+ + 11-methyl-3-oxo-dodecanoyl-ACP ⇌ NADP + 11-methyl-3-hydroxy-dodecanoyl-ACP | cytosol | 1.1.1.0 | UCH003_RS02950 and UCH003_RS05830 and UCH003_RS01835 | -
11-methyl-3-hydroxy-dodecanoyl-ACP hydro-lyase | 11-methyl-3-hydroxy-dodecanoyl-ACP → H2O + 11-methyl-trans-dodec-2-enoyl-ACP | cytosol | 4.2.1.0 | - | -
11-methyl-trans-dodec-2-enoyl-ACP:NAD+ oxidoreductase (A-specific) | NADH + H+ + 11-methyl-trans-dodec-2-enoyl-ACP → NAD + 11-methyl-dodecanoyl-ACP | cytosol | 1.3.1.0 | UCH003_RS11230 | -
11-methyl-dodecanoyl-ACP:malonyl-[acyl-carrier-protein] C-acyltransferase (decarboxylating) | Malonyl-acyl-carrierprotein- + 11-methyl-dodecanoyl-ACP → CO2 + ACP + 13-methyl-3-oxo-tetra-decanoyl-ACP | cytosol | 2.3.1.0 | UCH003_RS02960 and UCH003_RS12580 | -
13-methyl-3-oxo-tetra-decanoyl-ACP:NADP+ oxidoreductase | NADPH + H+ + 13-methyl-3-oxo-tetra-decanoyl-ACP ⇌ NADP + 13-methyl-3-hydroxy-tetra-decanoyl-ACP | cytosol | 1.1.1.0 | UCH003_RS02950 and UCH003_RS05830 and UCH003_RS01835 | -
13-methyl-3-hydroxy-tetra-decanoyl-ACP hydro-lyase | 13-methyl-3-hydroxy-tetra-decanoyl-ACP → H2O + 13-methyl-trans-tetra-dec-2-enoyl-ACP | cytosol | 4.2.1.0 | - | -
13-methyl-trans-tetra-dec-2-enoyl-ACP:NAD+ oxidoreductase (A-specific) | NADH + H+ + 13-methyl-trans-tetra-dec-2-enoyl-ACP → NAD + 13-methyl-tetra-decanoyl-ACP | cytosol | 1.3.1.0 | UCH003_RS11230 | -
13-methyl-tetra-decanoyl-ACP:malonyl-[acyl-carrier-protein] C-acyltransferase (decarboxylating) | Malonyl-acyl-carrierprotein- + 13-methyl-tetra-decanoyl-ACP → CO2 + ACP + 15-methyl-3-oxo-hexa-decanoyl-ACP | cytosol | 2.3.1.0 | UCH003_RS02960 and UCH003_RS12580 | -
15-methyl-3-oxo-hexa-decanoyl-ACP:NADP+ oxidoreductase | NADPH + H+ + 15-methyl-3-oxo-hexa-decanoyl-ACP ⇌ NADP + 15-methyl-3-hydroxy-hexa-decanoyl-ACP | cytosol | 1.1.1.0 | UCH003_RS01835 and UCH003_RS05830 and UCH003_RS02950 | -
15-methyl-3-hydroxy-hexa-decanoyl-ACP hydro-lyase | 15-methyl-3-hydroxy-hexa-decanoyl-ACP → H2O + 15-methyl-trans-hexa-dec-2-enoyl-ACP | cytosol | 4.2.1.0 | - | -
15-methyl-trans-hexa-dec-2-enoyl-ACP:NAD+ oxidoreductase (A-specific) | NADH + H+ + 15-methyl-trans-hexa-dec-2-enoyl-ACP → NAD + 15-methyl-hexa-decanoyl-ACP | cytosol | 1.3.1.0 | UCH003_RS11230 | -
4-methyl-3-oxo-pentanoyl-ACP:NADP+ oxidoreductase | NADPH + H+ + 4-methyl-3-oxo-pentanoyl-ACP ⇌ NADP + 4-methyl-3-hydroxy-pentanoyl-ACP | cytosol | 1.1.1.0 | UCH003_RS01835 and UCH003_RS05830 and UCH003_RS02950 | -
4-methyl-3-oxo-hexanoyl-ACP:NADP+ oxidoreductase | NADPH + H+ + 4-methyl-3-oxo-hexanoyl-ACP ⇌ NADP + 4-methyl-3-hydroxy-hexanoyl-ACP | cytosol | 1.1.1.0 | UCH003_RS01835 and UCH003_RS05830 and UCH003_RS02950 | -
4-methyl-3-hydroxy-hexanoyl-ACP hydro-lyase | 4-methyl-3-hydroxy-hexanoyl-ACP → H2O + 4-methyl-trans-hex-2-enoyl-ACP | cytosol | 4.2.1.0 | - | -
4-methyl-trans-hex-2-enoyl-ACP:NAD+ oxidoreductase (A-specific) | NADH + H+ + 4-methyl-trans-hex-2-enoyl-ACP → NAD + 4-methyl-hexanoyl-ACP | cytosol | 1.3.1.0 | UCH003_RS11230 | -